Lactobacillus helveticus CIRM-BIA 103 (Tjmoutinho/Lactobacillus): Pantothenate and CoA biosynthesis
Organism: Lactobacillus helveticus
11 reactions and 6 genes.
The model file names no subsystems; reactions are grouped by the subsystem or pathway that their identifiers have in BiGG, VMH, KEGG or MetaCyc, so a group may be only a fragment of its pathway.

1. ATP:pantothenate 4'-phosphotransferase (rxn12510_c), EC 2.7.1.33
   ATP + PAN <-> ADP + H+ + 4-phosphopantothenate  (cytosol)
   Genes: 1226332_._3_._peg_._1906 or 1226332_._3_._peg_._1906

2. (R)-4'-Phosphopantothenate:L-cysteine ligase (rxn09177_c), EC 6.3.2.5
   CTP + L-Cysteine + 4-phosphopantothenate -> PPi + CMP + 2 H+ + (R)-4'-Phosphopantothenoyl-L-cysteine  (cytosol)
   Genes: 1226332_._3_._peg_._1283

3. ATP:pantothenate 4'-phosphotransferase (rxn03047_c), EC 2.7.1.33
   ATP + N-Pantothenoylcysteine <-> ADP + H+ + (R)-4'-Phosphopantothenoyl-L-cysteine  (cytosol)
   Genes: 1226332_._3_._peg_._1906

4. N-[(R)-4'-Phosphopantothenoyl]-L-cysteine carboxy-lyase (rxn02341_c), EC 4.1.1.36
   H+ + (R)-4'-Phosphopantothenoyl-L-cysteine -> CO2 + Phosphopantetheine  (cytosol)
   Genes: 1226332_._3_._peg_._1283 and 1226332_._3_._peg_._1283

5. ATP:pantetheine-4'-phosphate adenylyltransferase (rxn02175_c), EC 2.7.7.3
   ATP + Phosphopantetheine <-> PPi + Dephospho-CoA  (cytosol)
   Genes: 1226332_._3_._peg_._2164

6. ATP:dephospho-CoA 3'-phosphotransferase (rxn00100_c), EC 2.7.1.24
   ATP + Dephospho-CoA -> ADP + CoA + H+  (cytosol)
   Genes: 1226332_._3_._peg_._482

7. ATP:pantothenate 4'-phosphotransferase (rxn02128_c), EC 2.7.1.33, 2.7.1.34
   ATP + Pantetheine <-> ADP + H+ + Phosphopantetheine  (cytosol)
   Genes: 1226332_._3_._peg_._1906

8. [Acyl-carrier-protein] 4'-pantetheine-phosphohydrolase (rxn06022_c), EC 3.1.4.14
   2 H+ + Phosphopantetheine + apo-ACP -> H2O + ACP  (cytosol)

9. (R)-4'-Phosphopantothenate:L-cysteine ligase (rxn12512_c), EC 6.3.2.5, 6.3.2.51
   ATP + L-Cysteine + 4-phosphopantothenate -> PPi + AMP + 2 H+ + (R)-4'-Phosphopantothenoyl-L-cysteine  (cytosol)
   Genes: 1226332_._3_._peg_._1283

10. (R)-Pantoate:NADP+ 2-oxidoreductase (rxn01790_c), EC 1.1.1.169
   NADP + Pantoate <-> NADPH + H+ + 2-Dehydropantoate  (cytosol)
   Genes: 1226332_._3_._peg_._88 or 1226332_._3_._peg_._88

11. 5,10-Methylenetetrahydrofolate:3-methyl-2-oxobutanoate hydroxymethyltransferase (rxn00912_c), EC 2.1.2.11
   H2O + 3-Methyl-2-oxobutanoate + 5-10-Methylenetetrahydrofolate <-> Tetrahydrofolate + 2-Dehydropantoate  (cytosol)
   Genes: 1226332_._3_._peg_._818